1261058.4 (emmamglass/bacterialvaginosis_interactions): D-Glutamine and D-glutamate metabolism
Organism: Gardnerella vaginalis JCP7276
3 reactions and 4 genes.
The model file names no subsystems; reactions are grouped by the subsystem or pathway that their identifiers have in BiGG, VMH, KEGG or MetaCyc, so a group may be only a fragment of its pathway.
The model names genes by KEGG entries, such as gvg:HMPREF0421_20490. These are probably homologs, not this organism's own genes.

1. Glutamate Racemase, EC 5.1.1.3
   L-Glutamate ⇌ D-Glutamate  (cytosol)
   Genes: gvg:HMPREF0421_20490

2. UDP-N-acetylmuramoyl-L-alanine:D-glutamate ligase(ADP-forming), EC 6.3.2.9
   UDP-N-acetylmuramoyl-L-alanine + D-Glutamate + ATP → UDP-N-acetylmuramoyl-L-alanyl-D-glutamate + ADP + Phosphate + H+  (cytosol)
   Genes: gvg:HMPREF0421_20472

3. UDP-N-acetylmuramate:L-alanine ligase (ADP-forming), EC 6.3.2.8
   ATP + L-Alanine + UDP-MurNAc → ADP + Phosphate + H+ + UDP-N-acetylmuramoyl-L-alanine  (cytosol)
   Genes: ndk:I601_2734 or gvg:HMPREF0421_20475

Genes: gvg:HMPREF0421_20472, gvg:HMPREF0421_20490, ndk:I601_2734, gvg:HMPREF0421_20475